Dino_base (Unsaif/metabolic_modelling_advancements): Glycine, serine, alanine, and threonine metabolism
Organism: an organism or community that the file does not name
3 reactions and 3 genes.
The model file names no subsystems; reactions are grouped by the subsystem or pathway that their identifiers have in BiGG, VMH, KEGG or MetaCyc, so a group may be only a fragment of its pathway.

reaction | equation | compartment | EC | gene rule | PMID
HSDx | L-Homoserine + NAD+ <=> L-Aspartate 4-semialdehyde + H+ + NADH | cytosol | 1.1.1.3 | WP_012178940.1 | -
THRA2i: L-allo-Threonine Aldolase | L-Allo-threonine => Acetaldehyde + Glycine | cytosol | 4.1.2.5 | WP_012177499.1 or WP_012178812.1 | -
THRAi: Threonine aldolase | L-Threonine => Acetaldehyde + Glycine | cytosol | 4.1.2.5 | WP_012177499.1 | -

Genes: WP_012178940.1, WP_012177499.1, WP_012178812.1